Peptidoglycan Biosynthesis|Photorespiration (oxidative C2 cycle)|Glutamine synthetases|Peptidoglycan Biosynthesis 2|Glutamine, Glutamate, Aspartate and Asparagine Biosynthesis|Ammonia assimilation in an organism or community that the file does not name
Subsystem of MEint11576Balanced (celawson87/reverseEcology), a genome-scale metabolic model of an organism or community that the file does not name. It holds 3 reactions and 1 gene.

1. Undecaprenyl-diphospho-N-acetylmuramoyl-(N-acetylglucosamine)-, EC 6.3.1.2
   ATP + NH3 + Undecaprenyl-diphospho-N-acetylmuramoyl--N-acetylglucosamine-L-ala-D-glu-meso-2-6-diaminopimeloyl-D-ala-D-ala => ADP + H+ + Phosphate + Undecaprenyl-diphospho-N-acetylmuramoyl-(N-acetylglucosamine)-L-alanyl-D-glutaminyl-meso-2,6-diaminopimeloyl-D-alanyl-D-alanine  (cytoplasm)
   Genes: kb|g.236129.CDS.823

2. Undecaprenyl-diphospho-N-acetylmuramoyl-(N-acetylglucosamine)-, EC 6.3.1.2
   ATP + NH3 + Undecaprenyl-diphospho-N-acetylmuramoyl-(N-acetylglucosamine)-L-alanyl-gamma-D-glutamyl-L-lysyl-D-alanyl-D-alanine => ADP + H+ + Phosphate + Undecaprenyl-diphospho-N-acetylmuramoyl-(N-acetylglucosamine)-L-alanyl-D-isoglutaminyl-L-lysyl-D-alanyl-D-alanine  (cytoplasm)
   Genes: kb|g.236129.CDS.823

3. Undecaprenyl-diphospho-N-acetylmuramoyl-(N-acetylglucosamine)-, EC 6.3.1.2
   ATP + NH3 + Undecaprenyl-diphospho-N-acetylmuramoyl-(N-acetylglucosamine)-L-alanyl-D-glutamyl-L-lysyl-D-alanyl-D-alanine => ADP + H+ + Phosphate + Undecaprenyl-diphospho-N-acetylmuramoyl-(N-acetylglucosamine)-L-alanyl-D-glutaminyl-L-lysyl-D-alanyl-D-alanine  (cytoplasm)
   Genes: kb|g.236129.CDS.823